Lactobacillus pontis UMB0683 21837 8 53 1 (ModelSEED/AGORA2_models): Purine and Pyrimidine Biosynthesis
Organism: Limosilactobacillus pontis
18 reactions and 23 genes.
The model file names no subsystems; reactions are grouped by the subsystem or pathway that their identifiers have in BiGG, VMH, KEGG or MetaCyc, so a group may be only a fragment of its pathway.

1. aspartate carbamoyltransferase, EC 2.1.3.2
   L-aspartate + Carbamoyl phosphate => N-Carbamoyl-L-aspartate + proton + hydrogenphosphate  (cytoplasm)
   Genes: CK797_RS07600
   Rhea 20016; KEGG R01397; MetaNetX MNXR96080

2. Dihydroorotase, EC 3.5.2.3
   (S)-dihydroorotate + Water <=> N-Carbamoyl-L-aspartate + proton  (cytoplasm)
   Genes: CK797_RS07605
   Rhea 24299; KEGG R01993; MetaNetX MNXR97428

3. CTP Synthase (Glutamine), EC 6.3.4.2
   ATP + L-glutamine + Water + UTP => ADP + CTP + L-glutamate + 2 proton + hydrogenphosphate  (cytoplasm)
   Genes: CK797_RS06825
   Rhea 26429; KEGG R00573; MetaNetX MNXR96945

4. dihydoorotic acid dehydrogenase (quinone8), EC 1.3.5.2
   (S)-dihydroorotate + Ubiquinone-8 => Orotate + Ubiquinol-8  (cytoplasm)
   Genes: CK797_RS07610 and unknown gene
   MetaNetX MNXR68704

5. dihydroorotic acid (menaquinone-8), EC 1.3.5.2
   (S)-dihydroorotate + Menaquinone 8 => Menaquinol 8 + Orotate  (cytoplasm)
   Genes: unknown gene and CK797_RS07610
   MetaNetX MNXR26702

6. Glutamine Phosphoribosyldiphosphate Amidotransferase, EC 2.4.2.14
   L-glutamine + Water + 5-Phospho-alpha-D-ribose 1-diphosphate => L-glutamate + Diphosphate + 5-Phospho-beta-D-ribosylamine  (cytoplasm)
   Genes: CK797_RS08685
   Rhea 14908; KEGG R01072; MetaNetX MNXR100287

7. Orotidine-5-Phosphate Decarboxylase, EC 4.1.1.23
   proton + Orotidine 5-phosphate => Carbon dioxide + UMP  (cytoplasm)
   Genes: CK797_RS07615
   Rhea 11599; KEGG R00965; MetaNetX MNXR102190

8. phosphoribosylaminoimidazolesuccinocarboxamide synthase, EC 6.3.2.6
   5-amino-1-(5-phospho-D-ribosyl)imidazole-4-carboxylate + L-aspartate + ATP => (S)-2-[5-Amino-1-(5-phospho-D-ribosyl)imidazole-4-carboxamido]succinate + ADP + proton + hydrogenphosphate  (cytoplasm)
   Genes: CK797_RS08705
   MetaNetX MNXR103158

9. adenylosuccinate lyase, EC 4.3.2.2
   (S)-2-[5-Amino-1-(5-phospho-D-ribosyl)imidazole-4-carboxamido]succinate <=> 5-Amino-1-(5-Phospho-D-ribosyl)imidazole-4-carboxamide + Fumarate  (cytoplasm)
   Genes: CK797_RS08725
   MetaNetX MNXR95494

10. adenylsuccinate lyase, EC 4.3.2.2
   N6-(1,2-Dicarboxyethyl)-AMP <=> AMP + Fumarate  (cytoplasm)
   Genes: CK797_RS08725
   Rhea 16856; KEGG R01083; MetaNetX MNXR95493

11. Phosphoribosylformylglycinamidine Synthase, EC 6.3.5.3
   ATP + N2-Formyl-N1-(5-phospho-D-ribosyl)glycinamide + L-glutamine + Water => ADP + 2-(Formamido)-N1-(5-phospho-D-ribosyl)acetamidine + L-glutamate + proton + hydrogenphosphate  (cytoplasm)
   Genes: CK797_RS08695 and CK797_RS08690 and CK797_RS08700
   MetaNetX MNXR103165

12. phosphoribosylaminoimidazole synthase, EC 6.3.3.1
   ATP + 2-(Formamido)-N1-(5-phospho-D-ribosyl)acetamidine => ADP + 5-amino-1-(5-phospho-D-ribosyl)imidazole + 2 proton + hydrogenphosphate  (cytoplasm)
   Genes: CK797_RS08680
   MetaNetX MNXR103157

13. yUMP synthetase, EC 4.2.1.70
   alpha-D-Ribose 5-phosphate + uracil <=> Water + Pseudouridine 5-phosphate  (cytoplasm)
   Genes: (CK797_RS05810 and CK797_RS04480) or ((CK797_RS00400 or CK797_RS06260) and unknown gene and CK797_RS05565 and unknown genes
   MetaNetX MNXR70083

14. Adenylosuccinate Synthase, EC 6.3.4.4
   L-aspartate + GTP + IMP => N6-(1,2-Dicarboxyethyl)-AMP + GDP + 2 proton + hydrogenphosphate  (cytoplasm)
   Genes: CK797_RS07380
   Rhea 15756; KEGG R01135; MetaNetX MNXR95495

15. guanylate kinase (GMPdATP), EC 2.7.4.8
   dATP + GMP <=> dADP + GDP  (cytoplasm)
   Genes: CK797_RS01095 or CK797_RS06105
   MetaNetX MNXR69139

16. GMP Reductase, EC 1.7.1.7
   GMP + 2 proton + Nicotinamide adenine dinucleotide phosphate - reduced => IMP + Nicotinamide adenine dinucleotide phosphate + Ammonium  (cytoplasm)
   Genes: CK797_RS07375
   Rhea 17188; KEGG R01134; MetaNetX MNXR100382

17. IMP Dehydrogenase, EC 1.1.1.205
   Water + IMP + Nicotinamide adenine dinucleotide => proton + Nicotinamide adenine dinucleotide - reduced + Xanthosine 5-phosphate  (cytoplasm)
   Genes: CK797_RS07265
   Rhea 11711; KEGG R01130; MetaNetX MNXR100830

18. GMP Synthase, EC 6.3.5.2
   ATP + L-glutamine + Water + Xanthosine 5-phosphate => AMP + L-glutamate + GMP + 2 proton + Diphosphate  (cytoplasm)
   Genes: CK797_RS05980
   Rhea 11683; KEGG R01231; MetaNetX MNXR100384